# De Novo Triacylglycerol Biosynthesis TG(i-20:0/19:0/a-25:0) (PW149263)

Organism: Mus musculus
Category: Metabolic
Propagated by homology from PW040990

## Description
A triglyceride (TG, triacylglycerol, TAG, or triacylglyceride) is an ester derived from glycerol and three fatty acids. Triglycerides are the main constituents of body fat in humans and other animals, as well as vegetable fat. They are also present in the blood to enable the bidirectional transference of adipose fat and blood glucose from the liver, and are a major component of human skin oils. (Wikipedia) De novo biosynthesis of triglycerides is also known as the phosphatidic acid pathway, and it is mainly associated with the liver and adipose tissue. All membrane-localized enzymes are coloured dark green in the image. First, dihydroxyacetone phosphate (or glycerone phosphate) from glycolysis is used by the cytosolic enzyme glycerol-3-phosphate dehydrogenase [NAD(+)] to synthesize sn-glycerol 3-phosphate. Second, the mitochondrial outer membrane enzyme glycerol-3-phosphate acyltransferase esterifies an acyl-group to the sn-1 position of sn-glycerol 3-phosphate to form 1-acyl-sn-glycerol 3-phosphate (lysophosphatidic acid or LPA). The next three steps are localized to the endoplasmic reticulum membrane. The enzyme 1-acyl-sn-glycerol-3-phosphate acyltransferase converts LPA into phosphatidic acid (1,2-diacyl-sn-glycerol 3-phosphate) by esterifying an acyl-group to the sn-2 position of the glycerol backbone. Next, magnesium-dependent phosphatidate phosphatase catalyzes the conversion of phosphatidic acid into diacylglycerol. Last, the enzyme diacylglycerol O-acyltransferase synthesizes triacylglycerol from diacylglycerol and a fatty acyl-CoA.

## Reactions among these elements
1. Dihydroxyacetone phosphate + NADH => Glycerol 3-phosphate + NAD; catalysed by Glycerol-3-phosphate dehydrogenase [NAD(+)], cytoplasmic (Gpd1)
2. Isoeicosanoyl-CoA + Glycerol 3-phosphate => Coenzyme A + LysoPA(i-20:0/0:0); catalysed by Glycerol-3-phosphate acyltransferase (Gpam)
3. LysoPA(i-20:0/0:0) + Nonadecanoyl-CoA => Coenzyme A + PA(i-20:0/19:0); catalysed by 1-Acyl-sn-glycerol-3-phosphate acyltransferase (Agpat2)
4. PA(i-20:0/19:0) + Water => DG(i-20:0/19:0/0:0) + Phosphate; catalysed by Phosphatidate phosphatase (Lpin1)
5. DG(i-20:0/19:0/0:0) + Anteisopentacosanoyl-CoA => TG(i-20:0/19:0/a-25:0) + Coenzyme A; catalysed by Diacylglycerol O-acyltransferase

## Proteins
Glycerol-3-phosphate dehydrogenase [NAD(+)], cytoplasmic (Gpd1, P13707)

## Metabolites
Anteisopentacosanoyl-CoA; Coenzyme A; DG(i-20:0/19:0/0:0); Dihydroxyacetone phosphate; Glycerol 3-phosphate; Hydrogen Ion; Isoeicosanoyl-CoA; LysoPA(i-20:0/0:0); NAD; NADH; Nonadecanoyl-CoA; PA(i-20:0/19:0); Phosphate; TG(i-20:0/19:0/a-25:0); Water